A KEGG organism pathway
Organism: Vibrio sp. dhg (Prokaryotes > Bacteria > other Gammaproteobacteria > Vibrio)
Projected from a reference pathway through KEGG orthologs, so not all of it need apply to this organism.
Only part of this genome's gene assignments is listed here. (part 4 of 9)

Reaction sequence 39
Step 2: 3-(4-Hydroxyphenyl)pyruvate <=> Homogentisate. 3-(4-Hydroxyphenyl)pyruvate + Oxygen <=> Homogentisate + CO2 (R02521, EC 1.13.11.27). Catalysed by 4-hydroxyphenylpyruvate dioxygenase: hppD (DBX26_06465).
Step 3: Homogentisate <=> 4-Maleylacetoacetate. Homogentisate + Oxygen <=> 4-Maleylacetoacetate (R02519, EC 1.13.11.5). Catalysed by homogentisate 1,2-dioxygenase: DBX26_06470.
Step 4: 4-Maleylacetoacetate <=> 4-Fumarylacetoacetate (R03181, EC 5.2.1.2). Catalysed by maleylacetoacetate isomerase: maiA (DBX26_06480).
Step 5: 4-Fumarylacetoacetate <=> Acetoacetate + Fumarate. Acetoacetate + Fumarate <=> 4-Fumarylacetoacetate + H2O (R01364, EC 3.7.1.2). Catalysed by fumarylacetoacetate (FAA) hydrolase: DBX26_06475.

Reaction sequence 40
Step 1: Pantothenate <=> D-4'-Phosphopantothenate. ATP + Pantothenate <=> ADP + D-4'-Phosphopantothenate (R03018, EC 2.7.1.33). Catalysed by type I pantothenate kinase: DBX26_14585.
Step 2: D-4'-Phosphopantothenate <=> (R)-4'-Phosphopantothenoyl-L-cysteine. CTP + D-4'-Phosphopantothenate + L-Cysteine <=> CMP + Diphosphate + (R)-4'-Phosphopantothenoyl-L-cysteine (R04231, EC 6.3.2.5). Catalysed by phosphopantothenoylcysteine decarboxylase / phosphopantothenate---cysteine ligase: coaBC (DBX26_00675).
Step 3: (R)-4'-Phosphopantothenoyl-L-cysteine <=> Pantetheine 4'-phosphate. (R)-4'-Phosphopantothenoyl-L-cysteine <=> Pantetheine 4'-phosphate + CO2 (R03269, EC 4.1.1.36). Catalysed by phosphopantothenoylcysteine decarboxylase / phosphopantothenate---cysteine ligase: coaBC.
Step 4: Pantetheine 4'-phosphate <=> Dephospho-CoA. ATP + Pantetheine 4'-phosphate <=> Diphosphate + Dephospho-CoA (R03035, EC 2.7.7.3). Catalysed by pantetheine-phosphate adenylyltransferase: DBX26_00705.
Step 5: Dephospho-CoA <=> CoA. ATP + Dephospho-CoA <=> ADP + CoA (R00130, EC 2.7.1.24). Catalysed by dephospho-CoA kinase: DBX26_12330.

Reaction sequence 41
Step 1: Pimeloyl-[acyl-carrier protein] <=> 8-Amino-7-oxononanoate. Pimeloyl-[acyl-carrier protein] + L-Alanine <=> 8-Amino-7-oxononanoate + Acyl-carrier protein + CO2 (R10124, EC 2.3.1.47). Catalysed by 8-amino-7-oxononanoate synthase: bioF (DBX26_05420).
Step 2: New starting compound: Pimeloyl-CoA <=> 8-Amino-7-oxononanoate. Pimeloyl-CoA + L-Alanine <=> 8-Amino-7-oxononanoate + CoA + CO2 (R03210, EC 2.3.1.47). Catalysed by 8-amino-7-oxononanoate synthase: bioF.
Step 3: 8-Amino-7-oxononanoate <=> 7,8-Diaminononanoate. S-Adenosyl-L-methionine + 8-Amino-7-oxononanoate <=> S-Adenosyl-4-methylthio-2-oxobutanoate + 7,8-Diaminononanoate (R03231, EC 2.6.1.62). Catalysed by adenosylmethionine---8-amino-7-oxononanoate aminotransferase: DBX26_05410.
Step 4: 7,8-Diaminononanoate <=> Dethiobiotin. ATP + 7,8-Diaminononanoate + CO2 <=> ADP + Orthophosphate + Dethiobiotin (R03182, EC 6.3.3.3). Catalysed by dethiobiotin synthetase: DBX26_05430.
Step 5: Dethiobiotin <=> Biotin. Dethiobiotin + Sulfur donor + 2 S-Adenosyl-L-methionine + 2 e- + 2 H+ <=> Biotin + 2 L-Methionine + 2 5'-Deoxyadenosine (R01078, EC 2.8.1.6). Catalysed by biotin synthase: bioB (DBX26_05415).

Reaction sequence 42
Step 1: GTP <=> (8S)-3',8-Cyclo-7,8-dihydroguanosine 5'-triphosphate. GTP + S-Adenosyl-L-methionine + Reduced acceptor <=> (8S)-3',8-Cyclo-7,8-dihydroguanosine 5'-triphosphate + 5'-Deoxyadenosine + L-Methionine + Acceptor (R09394, EC 4.1.99.22). Catalysed by GTP 3',8-cyclase: DBX26_09780.
Step 2: (8S)-3',8-Cyclo-7,8-dihydroguanosine 5'-triphosphate <=> Precursor Z. (8S)-3',8-Cyclo-7,8-dihydroguanosine 5'-triphosphate + H2O <=> Precursor Z + Diphosphate (R11372, EC 4.6.1.17). Catalysed by cyclic pyranopterin monophosphate synthase: moaC (DBX26_09770).
Step 3: Precursor Z <=> Molybdopterin. Precursor Z + 2 Thiocarboxy-[sulfur-carrier protein] <=> Molybdopterin + 2 Sulfur-carrier protein (R09395, EC 2.8.1.12). Catalysed by molybdopterin synthase catalytic subunit: DBX26_09760.
Step 4: Molybdopterin <=> Adenylated molybdopterin. ATP + Molybdopterin <=> Diphosphate + Adenylated molybdopterin (R09726, EC 2.7.7.75). Catalysed by molybdopterin adenylyltransferase: moaB (DBX26_09775).
Step 5: Adenylated molybdopterin <=> Molybdoenzyme molybdenum cofactor. Adenylated molybdopterin + Molybdate <=> Molybdoenzyme molybdenum cofactor + AMP + H2O (R09735, EC 2.10.1.1). Catalysed by molybdopterin molybdotransferase: DBX26_07285, DBX26_19100.

Reaction sequence 43
Step 1: IMP <=> N6-(1,2-Dicarboxyethyl)-AMP. GTP + IMP + L-Aspartate <=> GDP + Orthophosphate + N6-(1,2-Dicarboxyethyl)-AMP (R01135, EC 6.3.4.4). Catalysed by adenylosuccinate synthase: DBX26_13980, DBX26_19855.
Step 2: N6-(1,2-Dicarboxyethyl)-AMP <=> AMP. N6-(1,2-Dicarboxyethyl)-AMP <=> Fumarate + AMP (R01083, EC 4.3.2.2). Catalysed by adenylosuccinate lyase: DBX26_05485.
Step 3: AMP <=> ADP. ATP + AMP <=> 2 ADP (R00127, EC 2.7.4.3). Catalysed by adenylate kinase: DBX26_03980.
Step 4: ADP <=> ATP. ATP + NDP <=> ADP + Nucleoside triphosphate (R00331, EC 2.7.4.6). Catalysed by nucleoside-diphosphate kinase: DBX26_02870.

Reaction sequence 44
Step 1: Tetrahydrofolate <=> 5,10-Methylenetetrahydrofolate. Reaction R00945 (glyA), as in step 4 of reaction sequence 28.
Step 2: 5,10-Methylenetetrahydrofolate <=> 5,10-Methenyltetrahydrofolate. 5,10-Methylenetetrahydrofolate + NADP+ <=> 5,10-Methenyltetrahydrofolate + NADPH (R01220, EC 1.5.1.5). Catalysed by methylenetetrahydrofolate dehydrogenase (NADP+) / methenyltetrahydrofolate cyclohydrolase: DBX26_04255.
Step 3: 5,10-Methenyltetrahydrofolate <=> 10-Formyltetrahydrofolate. 5,10-Methenyltetrahydrofolate + H2O <=> 10-Formyltetrahydrofolate + H+ (R01655, EC 3.5.4.9). Catalysed by methylenetetrahydrofolate dehydrogenase (NADP+) / methenyltetrahydrofolate cyclohydrolase: DBX26_04255.
Step 4: 10-Formyltetrahydrofolate <=> Tetrahydrofolate. Tetrahydrofolate + Formate + ATP <=> ADP + Orthophosphate + 10-Formyltetrahydrofolate (R00943, EC 6.3.4.3). Catalysed by formate--tetrahydrofolate ligase: DBX26_16345.

Reaction sequence 45 (genes listed for only part of it)
Step 1: L-Histidine <=> Urocanate. L-Histidine <=> Urocanate + Ammonia (R01168, EC 4.3.1.3). Catalysed by histidine ammonia-lyase: hutH (DBX26_19685).
Step 2: Urocanate <=> 4-Imidazolone-5-propanoate. 4-Imidazolone-5-propanoate <=> Urocanate + H2O (R02914, EC 4.2.1.49). Catalysed by urocanate hydratase: DBX26_19680.
Step 3: 4-Imidazolone-5-propanoate <=> N-Formimino-L-glutamate. 4-Imidazolone-5-propanoate + H2O <=> N-Formimino-L-glutamate (R02288, EC 3.5.2.7). Catalysed by imidazolonepropionase: DBX26_06145.
Step 4: N-Formimino-L-glutamate <=> N-Formyl-L-glutamate. Reaction R02286.
Step 5: N-Formyl-L-glutamate <=> L-Glutamate. Reaction R00525.
  Alternative to steps 4-5: N-Formimino-L-glutamate <=> L-Glutamate. N-Formimino-L-glutamate + H2O <=> L-Glutamate + Formamide (R02285, EC 3.5.3.8). Catalysed by formiminoglutamase: DBX26_06140.

Reaction sequence 46
Step 1: beta-D-Glucose 6-phosphate <=> D-Glucono-1,5-lactone 6-phosphate. Reaction R02736 (DBX26_07985), as in step 1 of reaction sequence 5.
Step 2: D-Glucono-1,5-lactone 6-phosphate <=> 6-Phospho-D-gluconate. Reaction R02035 (pgl), as in step 2 of reaction sequence 5.
Step 3: 6-Phospho-D-gluconate <=> 2-Dehydro-3-deoxy-6-phospho-D-gluconate. 6-Phospho-D-gluconate <=> 2-Dehydro-3-deoxy-6-phospho-D-gluconate + H2O (R02036, EC 4.2.1.12). Catalysed by phosphogluconate dehydratase: DBX26_00035.
Step 4: 2-Dehydro-3-deoxy-6-phospho-D-gluconate <=> D-Glyceraldehyde 3-phosphate + Pyruvate (R05605, EC 4.1.2.14). Catalysed by 2-dehydro-3-deoxyphosphogluconate aldolase / (4S)-4-hydroxy-2-oxoglutarate aldolase: DBX26_00050, DBX26_18705, DBX26_20800.

Reaction sequence 47
Step 1: Sulfate <=> Adenylyl sulfate. ATP + Sulfate <=> Diphosphate + Adenylyl sulfate (R00529, EC 2.7.7.4). Catalysed by sulfate adenylyltransferase subunit 1: DBX26_00855, DBX26_01335; sulfate adenylyltransferase subunit 2: DBX26_00830, DBX26_01330.
Step 2: Adenylyl sulfate <=> 3'-Phosphoadenylyl sulfate. ATP + Adenylyl sulfate <=> ADP + 3'-Phosphoadenylyl sulfate (R00509, EC 2.7.1.25). Catalysed by adenylylsulfate kinase: cysC (DBX26_00840), cysC (DBX26_01345).
Step 3: 3'-Phosphoadenylyl sulfate <=> Sulfite. Thioredoxin + 3'-Phosphoadenylyl sulfate <=> Thioredoxin disulfide + Sulfite + Adenosine 3',5'-bisphosphate (R02021, EC 1.8.4.8). Catalysed by phosphoadenosine phosphosulfate reductase: DBX26_13580.
Step 4: Sulfite <=> Hydrogen sulfide. Hydrogen sulfide + 3 NADP+ + 3 H2O <=> Sulfite + 3 NADPH + 3 H+ (R00858, EC 1.8.1.2). Catalysed by sulfite reductase (NADPH) flavoprotein alpha-component: DBX26_13590; sulfite reductase (NADPH) hemoprotein beta-component: DBX26_13585.

Reaction sequence 48
Step 1: Glycine + Lipoylprotein <=> [Protein]-S8-aminomethyldihydrolipoyllysine + CO2 (R03425, EC 1.4.4.2). Catalysed by glycine cleavage system P protein (glycine dehydrogenase): gcvP (DBX26_16225).
Step 2: [Protein]-S8-aminomethyldihydrolipoyllysine + Tetrahydrofolate <=> Dihydrolipoylprotein + 5,10-Methylenetetrahydrofolate + Ammonia (R04125, EC 2.1.2.10). Catalysed by glycine cleavage system T protein (aminomethyltransferase): DBX26_16245.
Step 3: Dihydrolipoylprotein <=> Lipoylprotein. Dihydrolipoylprotein + NAD+ <=> Lipoylprotein + NADH + H+ (R03815, EC 1.8.1.4). Catalysed by dihydrolipoyl dehydrogenase: lpdA.
Step 4: From the substrate of step 2: Glycine + Tetrahydrofolate <=> Ammonia + 5,10-Methylenetetrahydrofolate. Glycine + Tetrahydrofolate + NAD+ <=> 5,10-Methylenetetrahydrofolate + Ammonia + CO2 + NADH + H+ (R01221, EC 1.4.1.27). Catalysed by glycine cleavage system P protein (glycine dehydrogenase): gcvP; dihydrolipoyl dehydrogenase: lpdA; glycine cleavage system T protein (aminomethyltransferase): DBX26_16245; glycine cleavage system H protein: gcvH (DBX26_16230).

Reaction sequence 49
Step 1: D-Galactose <=> alpha-D-Galactose (R10619, EC 5.1.3.3). Catalysed by aldose 1-epimerase: galM (DBX26_21315), DBX26_22635, galM (DBX26_22795).
Step 2: alpha-D-Galactose <=> alpha-D-Galactose 1-phosphate. ATP + alpha-D-Galactose <=> ADP + alpha-D-Galactose 1-phosphate (R01092, EC 2.7.1.6). Catalysed by galactokinase: DBX26_22790, DBX26_24010.
Step 3: alpha-D-Galactose 1-phosphate + UDP-glucose <=> UDP-alpha-D-galactose + D-Glucose 1-phosphate. UDP-glucose + alpha-D-Galactose 1-phosphate <=> D-Glucose 1-phosphate + UDP-alpha-D-galactose (R00955, EC 2.7.7.12). Catalysed by UDPglucose--hexose-1-phosphate uridylyltransferase: DBX26_21435, DBX26_22785, DBX26_24005.
Step 4: UDP-alpha-D-galactose <=> UDP-glucose. UDP-glucose <=> UDP-alpha-D-galactose (R00291, EC 5.1.3.2). Catalysed by UDP-glucose 4-epimerase: galE (DBX26_16575), galE (DBX26_21430), galE (DBX26_22780), galE (DBX26_24000).

Reaction sequence 50
Step 1: Nitrate <=> Nitrite. Nitrite + Acceptor + H2O <=> Nitrate + Reduced acceptor (R00798, EC 1.7.99.-). Catalysed by nitrate reductase / nitrite oxidoreductase, alpha subunit: DBX26_24410; nitrate reductase / nitrite oxidoreductase, beta subunit: narH (DBX26_24415); nitrate reductase gamma subunit: narI (DBX26_24425); nitrate reductase (cytochrome): DBX26_19230; nitrate reductase (cytochrome), electron transfer subunit: DBX26_19235. Alternatively: Nitrate + Hydroquinone <=> Nitrite + Quinone + H2O (R09497, EC 1.7.5.1). Catalysed by nitrate reductase / nitrite oxidoreductase, alpha subunit: DBX26_24410; nitrate reductase / nitrite oxidoreductase, beta subunit: narH; nitrate reductase gamma subunit: narI. Alternatively: 2 Ferrocytochrome + Nitrate <=> 2 Ferricytochrome + Nitrite + H2O (R03071, EC 1.9.6.1). Catalysed by nitrate reductase (cytochrome): DBX26_19230.
Step 2: Nitrite <=> Ammonia. Ammonia + 3 NAD+ + 2 H2O <=> Nitrite + 3 NADH + 3 H+ (R00787, EC 1.7.1.15). Catalysed by nitrite reductase (NADH) large subunit: DBX26_16885, DBX26_17780; nitrite reductase (NADH) small subunit: nirD (DBX26_16880), nirD (DBX26_17785).

Reaction sequence 51
Step 1: 3-Methyl-2-oxobutanoic acid + Acetyl-CoA <=> alpha-Isopropylmalate. alpha-Isopropylmalate + CoA <=> Acetyl-CoA + 3-Methyl-2-oxobutanoic acid + H2O (R01213, EC 2.3.3.13). Catalysed by 2-isopropylmalate synthase: DBX26_01565.
Step 2: alpha-Isopropylmalate => (2R,3S)-3-Isopropylmalate. alpha-Isopropylmalate <=> 2-Isopropylmaleate + H2O (R03968, EC 4.2.1.33). Catalysed by 3-isopropylmalate/(R)-2-methylmalate dehydratase large subunit: leuC (DBX26_01555); 3-isopropylmalate/(R)-2-methylmalate dehydratase small subunit: leuD (DBX26_01550). Then: (2R,3S)-3-Isopropylmalate <=> 2-Isopropylmaleate + H2O (R04001, EC 4.2.1.33). Catalysed by 3-isopropylmalate/(R)-2-methylmalate dehydratase large subunit: leuC; 3-isopropylmalate/(R)-2-methylmalate dehydratase small subunit: leuD.
Step 3: (2R,3S)-3-Isopropylmalate <=> 4-Methyl-2-oxopentanoate. (2R,3S)-3-Isopropylmalate + NAD+ <=> (2S)-2-Isopropyl-3-oxosuccinate + NADH + H+ (R04426, EC 1.1.1.85). Catalysed by 3-isopropylmalate dehydrogenase: leuB (DBX26_01560). Then: 4-Methyl-2-oxopentanoate + CO2 <=> (2S)-2-Isopropyl-3-oxosuccinate (R01652). Non-enzymatic.

Reaction sequence 52 (genes listed for only part of it)
Step 1: D-Glucose 1-phosphate <=> UDP-glucose. UTP + D-Glucose 1-phosphate <=> Diphosphate + UDP-glucose (R00289, EC 2.7.7.9). Catalysed by UTP--glucose-1-phosphate uridylyltransferase: galU (DBX26_00985), galU (DBX26_01050), galU (DBX26_13480).
Step 2: UDP-glucose <=> Amylose. Reaction R00292.
Step 3: From the substrate of step 1: D-Glucose 1-phosphate <=> ADP-glucose. ATP + D-Glucose 1-phosphate <=> Diphosphate + ADP-glucose (R00948, EC 2.7.7.27). Catalysed by glucose-1-phosphate adenylyltransferase: glgC (DBX26_05035), glgC (DBX26_11590), glgC (DBX26_16340), glgC (DBX26_18925).
Step 4: ADP-glucose <=> Amylose. ADP-glucose + Amylose <=> ADP + Amylose (R02421, EC 2.4.1.21). Catalysed by starch synthase: DBX26_05040.
Step 5: Amylose <=> Starch (R02110, EC 2.4.1.18). Catalysed by 1,4-alpha-glucan branching enzyme: DBX26_21775.

Reaction sequence 53
Step 1: Octanoyl-[acp] <=> [Lipoyl-carrier protein E2]-N6-octanoyl-L-lysine. Octanoyl-[acp] + Lipoyl-carrier protein E2 <=> [Lipoyl-carrier protein E2]-N6-octanoyl-L-lysine + Acyl-carrier protein (R12427, EC 2.3.1.181). Catalysed by lipoyl(octanoyl) transferase: DBX26_03420.
Step 2: [Lipoyl-carrier protein E2]-N6-octanoyl-L-lysine <=> Enzyme N6-(dihydrolipoyl)lysine. [Lipoyl-carrier protein E2]-N6-octanoyl-L-lysine + [Fe-S] cluster scaffold protein carrying a [4Fe-4S]2+ cluster + 2 S-Adenosyl-L-methionine + 2 Reduced [2Fe-2S] ferredoxin + 8 H+ <=> Enzyme N6-(dihydrolipoyl)lysine + [Fe-S] cluster scaffold protein + 2 Hydrogen sulfide + 4 Fe2+ + 2 L-Methionine + 2 5'-Deoxyadenosine + 2 Oxidized [2Fe-2S] ferredoxin (R12423, EC 2.8.1.8). Catalysed by lipoyl synthase: lipA (DBX26_03415).
Step 3: From the substrate of step 1: Octanoyl-[acp] <=> [Glycine cleavage system H]-N6-octanoyl-L-lysine. Octanoyl-[acp] + Glycine cleavage system H <=> [Glycine cleavage system H]-N6-octanoyl-L-lysine + Acyl-carrier protein (R12428, EC 2.3.1.181). Catalysed by lipoyl(octanoyl) transferase: DBX26_03420.
Step 4: [Glycine cleavage system H]-N6-octanoyl-L-lysine <=> Dihydrolipoylprotein. [Glycine cleavage system H]-N6-octanoyl-L-lysine + [Fe-S] cluster scaffold protein carrying a [4Fe-4S]2+ cluster + 2 S-Adenosyl-L-methionine + 2 Reduced [2Fe-2S] ferredoxin + 8 H+ <=> Dihydrolipoylprotein + [Fe-S] cluster scaffold protein + 2 Hydrogen sulfide + 4 Fe2+ + 2 L-Methionine + 2 5'-Deoxyadenosine + 2 Oxidized [2Fe-2S] ferredoxin (R12424, EC 2.8.1.8). Catalysed by lipoyl synthase: lipA.

Reaction sequence 54
Step 1: GMP <=> Guanosine. GMP + H2O <=> Guanosine + Orthophosphate (R01227, EC 3.1.3.5). Catalysed by 5'-nucleotidase: DBX26_16440; 5'/3'-nucleotidase: DBX26_12525; 5'-nucleotidase / UDP-sugar diphosphatase: ushA.
Step 2: Guanosine <=> Guanine. Guanosine + Orthophosphate <=> Guanine + alpha-D-Ribose 1-phosphate (R02147, EC 2.4.2.1). Catalysed by purine-nucleoside phosphorylase: deoD; purine-nucleoside/S-methyl-5'-thioadenosine phosphorylase / adenosine deaminase: pgeF; purine/pyrimidine-nucleoside phosphorylase: DBX26_20905.
Step 3: Guanine <=> Xanthine. Guanine + H2O <=> Xanthine + Ammonia (R01676, EC 3.5.4.3). Catalysed by guanine deaminase: guaD (DBX26_18200).
Step 4: Xanthine <=> Urate. Reaction R02103 (xdhA, xdhB), as in step 7 of reaction sequence 33.

Reaction sequence 55
Step 1: 5-(2-Hydroxyethyl)-4-methylthiazole <=> 4-Methyl-5-(2-phosphooxyethyl)thiazole. ATP + 5-(2-Hydroxyethyl)-4-methylthiazole <=> ADP + 4-Methyl-5-(2-phosphooxyethyl)thiazole (R04448, EC 2.7.1.50). Catalysed by hydroxyethylthiazole kinase: DBX26_20675.
Step 2: New starting compound: 4-Amino-5-hydroxymethyl-2-methylpyrimidine <=> 4-Amino-2-methyl-5-(phosphooxymethyl)pyrimidine. ATP + 4-Amino-5-hydroxymethyl-2-methylpyrimidine <=> ADP + 4-Amino-2-methyl-5-(phosphooxymethyl)pyrimidine (R03471, EC 2.7.1.49). Catalysed by hydroxymethylpyrimidine/phosphomethylpyrimidine kinase: thiD.
Step 3: 4-Amino-2-methyl-5-(phosphooxymethyl)pyrimidine <=> 4-Amino-5-hydroxymethyl-2-methylpyrimidine diphosphate. Reaction R04509 (thiD), as in step 7 of reaction sequence 19.
Step 4: 4-Amino-5-hydroxymethyl-2-methylpyrimidine diphosphate + 4-Methyl-5-(2-phosphooxyethyl)thiazole <=> Thiamin monophosphate. 4-Amino-5-hydroxymethyl-2-methylpyrimidine diphosphate + 4-Methyl-5-(2-phosphooxyethyl)thiazole <=> Diphosphate + Thiamin monophosphate (R03223, EC 2.5.1.3). Catalysed by thiamine-phosphate pyrophosphorylase: thiE.

Reaction sequence 56
Step 1: 3-Phospho-D-glycerate <=> 3-Phosphonooxypyruvate. 3-Phospho-D-glycerate + NAD+ <=> 3-Phosphonooxypyruvate + NADH + H+ (R01513, EC 1.1.1.95). Catalysed by D-3-phosphoglycerate dehydrogenase / 2-oxoglutarate reductase: DBX26_12710.
Step 2: 3-Phosphonooxypyruvate <=> O-Phospho-L-serine. O-Phospho-L-serine + 2-Oxoglutarate <=> 3-Phosphonooxypyruvate + L-Glutamate (R04173, EC 2.6.1.52). Catalysed by phosphoserine aminotransferase: DBX26_06005.
Step 3: O-Phospho-L-serine <=> L-Serine. O-Phospho-L-serine + H2O <=> L-Serine + Orthophosphate (R00582, EC 3.1.3.3). Catalysed by phosphoserine phosphatase: DBX26_11335.

Reaction sequence 57
Step 1: Chorismate <=> Prephenate (R01715, EC 5.4.99.5). Catalysed by chorismate mutase / prephenate dehydratase: pheA (DBX26_02570); chorismate mutase / prephenate dehydrogenase: tyrA (DBX26_02540).
Step 2: Prephenate <=> Phenylpyruvate. Prephenate <=> Phenylpyruvate + H2O + CO2 (R01373, EC 4.2.1.51, 4.2.1.91). Catalysed by cyclohexadienyl dehydratase: DBX26_15340; chorismate mutase / prephenate dehydratase: pheA.
Step 3: Phenylpyruvate <=> L-Phenylalanine. L-Phenylalanine + 2-Oxoglutarate <=> Phenylpyruvate + L-Glutamate (R00694, EC 2.6.1.1, 2.6.1.57, 2.6.1.9). Catalysed by aspartate aminotransferase: DBX26_16725; histidinol-phosphate aminotransferase: DBX26_05540, DBX26_19765; aromatic-amino-acid transaminase: DBX26_08870, DBX26_22490.

Reaction sequence 58
Step 1: L-Glutamate <=> L-Glutamyl 5-phosphate. ATP + L-Glutamate <=> ADP + L-Glutamyl 5-phosphate (R00239, EC 2.7.2.11). Catalysed by glutamate 5-kinase: DBX26_03230.
Step 2: L-Glutamyl 5-phosphate <=> L-Glutamate 5-semialdehyde. L-Glutamate 5-semialdehyde + Orthophosphate + NADP+ <=> L-Glutamyl 5-phosphate + NADPH + H+ (R03313, EC 1.2.1.41). Catalysed by glutamate-5-semialdehyde dehydrogenase: DBX26_03235.
Step 3: L-Glutamate 5-semialdehyde <=> (S)-1-Pyrroline-5-carboxylate. L-Glutamate 5-semialdehyde <=> (S)-1-Pyrroline-5-carboxylate + H2O (R03314). Non-enzymatic.
Step 4: (S)-1-Pyrroline-5-carboxylate <=> L-Proline. L-Proline + NADP+ <=> (S)-1-Pyrroline-5-carboxylate + NADPH + H+ (R01251, EC 1.5.1.2). Catalysed by pyrroline-5-carboxylate reductase: DBX26_12820.

Reaction sequence 59
Step 1: Choline <=> Betaine aldehyde. Choline + Acceptor <=> Betaine aldehyde + Reduced acceptor (R01025, EC 1.1.99.1). Catalysed by choline dehydrogenase: betA (DBX26_17850).
Step 2: Betaine aldehyde <=> Betaine. Betaine aldehyde + NAD+ + H2O <=> Betaine + NADH + 2 H+ (R02565, EC 1.2.1.8). Catalysed by betaine-aldehyde dehydrogenase: DBX26_17855. Alternatively: Betaine aldehyde + NADP+ + H2O <=> Betaine + NADPH + 2 H+ (R02566, EC 1.2.1.8). Catalysed by betaine-aldehyde dehydrogenase: DBX26_17855.

Reaction sequence 60
Step 1: Phosphatidate <=> CDP-diacylglycerol. CTP + Phosphatidate <=> Diphosphate + CDP-diacylglycerol (R01799, EC 2.7.7.41). Catalysed by phosphatidate cytidylyltransferase: DBX26_10805.
Step 2: CDP-diacylglycerol <=> Phosphatidylserine. CDP-diacylglycerol + L-Serine <=> CMP + Phosphatidylserine (R01800, EC 2.7.8.8). Catalysed by CDP-diacylglycerol---serine O-phosphatidyltransferase: DBX26_14605.
Step 3: Phosphatidylserine <=> Phosphatidylethanolamine. Phosphatidylserine <=> Phosphatidylethanolamine + CO2 (R02055, EC 4.1.1.65). Catalysed by phosphatidylserine decarboxylase: psd (DBX26_14105).

Reaction sequence 61
Step 1: Carbamoyl phosphate + L-Ornithine <=> L-Citrulline. Carbamoyl phosphate + L-Ornithine <=> Orthophosphate + L-Citrulline (R01398, EC 2.1.3.3). Catalysed by ornithine carbamoyltransferase: DBX26_13190.
Step 2: L-Citrulline + L-Aspartate <=> N-(L-Arginino)succinate. ATP + L-Citrulline + L-Aspartate <=> AMP + Diphosphate + N-(L-Arginino)succinate (R01954, EC 6.3.4.5). Catalysed by argininosuccinate synthase: DBX26_13740.
Step 3: N-(L-Arginino)succinate <=> L-Arginine + Fumarate. N-(L-Arginino)succinate <=> Fumarate + L-Arginine (R01086, EC 4.3.2.1). Catalysed by argininosuccinate lyase / amino-acid N-acetyltransferase: DBX26_13735.

Reaction sequence 62 (genes listed for only part of it)
Step 1: Ectoine <=> N(alpha)-Acetyl-L-2,4-diaminobutyrate. Ectoine + H2O <=> N(alpha)-Acetyl-L-2,4-diaminobutyrate (R09800, EC 3.5.4.44). Catalysed by ectoine hydrolase: doeA (DBX26_19650).
Step 2: N(alpha)-Acetyl-L-2,4-diaminobutyrate <=> L-2,4-Diaminobutanoate. N(alpha)-Acetyl-L-2,4-diaminobutyrate + H2O <=> L-2,4-Diaminobutanoate + Acetate (R09801, EC 3.5.1.125). Catalysed by N2-acetyl-L-2,4-diaminobutanoate deacetylase: doeB (DBX26_19655).
Step 3: L-2,4-Diaminobutanoate <=> L-Aspartate 4-semialdehyde. Reaction R06977 (ectB, DBX26_09050, DBX26_19670), as in step 3 of reaction sequence 37.
Step 4: L-Aspartate 4-semialdehyde <=> L-Aspartate. Reaction R09805.

Reaction sequence 63
Step 1: L-Serine <=> O-Acetyl-L-serine. L-Serine + Acetyl-CoA <=> O-Acetyl-L-serine + CoA (R00586, EC 2.3.1.30). Catalysed by serine O-acetyltransferase: DBX26_00955, DBX26_14140.
Step 2: O-Acetyl-L-serine + Hydrogen sulfide <=> L-Cysteine. O-Acetyl-L-serine + Hydrogen sulfide <=> L-Cysteine + Acetate (R00897, EC 2.5.1.47). Catalysed by cysteine synthase: cysK (DBX26_03865), DBX26_04605.

Reaction sequence 64 (genes listed for only part of it)
Step 1: Dimethylallyl diphosphate + Isopentenyl diphosphate <=> Geranyl diphosphate. Dimethylallyl diphosphate + Isopentenyl diphosphate <=> Diphosphate + Geranyl diphosphate (R01658, EC 2.5.1.1). Catalysed by farnesyl diphosphate synthase: DBX26_03285.
Step 2: Geranyl diphosphate + Isopentenyl diphosphate <=> trans,trans-Farnesyl diphosphate. Geranyl diphosphate + Isopentenyl diphosphate <=> Diphosphate + trans,trans-Farnesyl diphosphate (R02003, EC 2.5.1.10). Catalysed by farnesyl diphosphate synthase: DBX26_03285.
Step 3: trans,trans-Farnesyl diphosphate + Isopentenyl diphosphate <=> Geranylgeranyl diphosphate. Reaction R02061.

Reaction sequence 65
Step 1: L-Arginine <=> L-Ornithine. L-Arginine + H2O <=> L-Ornithine + Urea (R00551, EC 3.5.3.1). Catalysed by arginase: DBX26_06555, DBX26_06590.
Step 2: L-Ornithine <=> Putrescine. L-Ornithine <=> Putrescine + CO2 (R00670, EC 4.1.1.17). Catalysed by ornithine decarboxylase: DBX26_21550.

Reaction sequence 66
Step 1: L-Glutamate <=> gamma-L-Glutamyl-L-cysteine. ATP + L-Glutamate + L-Cysteine <=> ADP + Orthophosphate + gamma-L-Glutamyl-L-cysteine (R00894, EC 6.3.2.2). Catalysed by glutamate---cysteine ligase: DBX26_12390.
Step 2: gamma-L-Glutamyl-L-cysteine <=> Glutathione. ATP + gamma-L-Glutamyl-L-cysteine + Glycine <=> ADP + Orthophosphate + Glutathione (R00497, EC 6.3.2.3). Catalysed by glutathione synthase: DBX26_12785.

Reaction sequence 67
Step 1: Acetyl-CoA <=> Acetyl phosphate. Acetyl-CoA + Orthophosphate <=> CoA + Acetyl phosphate (R00230, EC 2.3.1.8). Catalysed by phosphate acetyltransferase: pta (DBX26_24140); phosphate acetyltransferase: DBX26_09720.
Step 2: Acetyl phosphate <=> Acetate. ATP + Acetate <=> ADP + Acetyl phosphate (R00315, EC 2.7.2.1). Catalysed by acetate kinase: DBX26_09715, DBX26_24255.

Reaction sequence 68
Step 1: Starch <=> D-Glucose 1-phosphate. Starch + Orthophosphate <=> Amylose + D-Glucose 1-phosphate (R02111, EC 2.4.1.1). Catalysed by glycogen phosphorylase: DBX26_21765; 4-alpha-glucanotransferase: DBX26_21770; pullulanase: DBX26_21715.
Step 2: D-Glucose 1-phosphate <=> D-Glucose 6-phosphate (R08639, EC 5.4.2.2). Catalysed by phosphoglucomutase: DBX26_04060.

Reaction sequence 69
Step 1: L-Proline <=> (S)-1-Pyrroline-5-carboxylate. L-Proline + Quinone <=> (S)-1-Pyrroline-5-carboxylate + Hydroquinone (R01253, EC 1.5.5.2). Catalysed by RHH-type transcriptional regulator, proline utilization regulon repressor / proline dehydrogenase / delta 1-pyrroline-5-carboxylate dehydrogenase: DBX26_21185.
Step 2: (S)-1-Pyrroline-5-carboxylate <=> L-Glutamate 5-semialdehyde. L-Glutamate 5-semialdehyde <=> (S)-1-Pyrroline-5-carboxylate + H2O (R03314). Non-enzymatic.
Step 3: L-Glutamate 5-semialdehyde <=> L-Glutamate. L-Glutamate 5-semialdehyde + NADP+ + H2O <=> L-Glutamate + NADPH + H+ (R13148, EC 1.2.1.88). Catalysed by RHH-type transcriptional regulator, proline utilization regulon repressor / proline dehydrogenase / delta 1-pyrroline-5-carboxylate dehydrogenase: DBX26_21185.

Reaction sequence 70
Step 1: UDP-glucose <=> UDP-glucuronate. UDP-glucose + H2O + 2 NAD+ <=> UDP-glucuronate + 2 NADH + 2 H+ (R00286, EC 1.1.1.22). Catalysed by UDPglucose 6-dehydrogenase: DBX26_01045.
Step 2: UDP-glucuronate <=> UDP-D-galacturonate (R01385, EC 5.1.3.6). Catalysed by UDP-glucuronate 4-epimerase: DBX26_00915, DBX26_09410.

Reaction sequence 71 (genes listed for only part of it)
Step 1: CO2 + D-Ribulose 1,5-bisphosphate <=> 3-Phospho-D-glycerate. Reaction R00024.
Step 2: 3-Phospho-D-glycerate <=> 3-Phospho-D-glyceroyl phosphate. Reaction R01512 (pgk), as in step 7 of reaction sequence 10.
Step 3: 3-Phospho-D-glyceroyl phosphate <=> D-Glyceraldehyde 3-phosphate. Reaction R01061 (gap, DBX26_19375), as in step 6 of reaction sequence 10.
Step 4: D-Glyceraldehyde 3-phosphate <=> Glycerone phosphate. Reaction R01015 (DBX26_01065), as in step 5 of reaction sequence 10.
Step 5: D-Glyceraldehyde 3-phosphate + Glycerone phosphate <=> D-Fructose 1,6-bisphosphate. Reaction R01068 (DBX26_12735, kbaY), as in step 4 of reaction sequence 10.
Step 6: D-Fructose 1,6-bisphosphate <=> D-Fructose 6-phosphate. Reaction R00762 (glpX, DBX26_01415, DBX26_18680), as in step 8 of reaction sequence 21.
Step 7: D-Fructose 6-phosphate + D-Glyceraldehyde 3-phosphate <=> D-Erythrose 4-phosphate + D-Xylulose 5-phosphate. Reaction R01067 (tkt), as in step 8 of reaction sequence 5.
Step 8: D-Erythrose 4-phosphate + Glycerone phosphate <=> Sedoheptulose 1,7-bisphosphate. Sedoheptulose 1,7-bisphosphate <=> Glycerone phosphate + D-Erythrose 4-phosphate (R01829, EC 4.1.2.13). Catalysed by fructose-bisphosphate aldolase, class II: DBX26_12735, kbaY.
Step 9: From the product of step 7: D-Erythrose 4-phosphate + D-Fructose 6-phosphate <=> Sedoheptulose 7-phosphate + D-Glyceraldehyde 3-phosphate. Reaction R08575 (tal), as in step 7 of reaction sequence 5.
Step 10: From the product of step 8: Sedoheptulose 1,7-bisphosphate <=> Sedoheptulose 7-phosphate. Reaction R01845.
Step 11: Sedoheptulose 7-phosphate + D-Glyceraldehyde 3-phosphate <=> D-Ribose 5-phosphate + D-Xylulose 5-phosphate. Reaction R01641 (tkt), as in step 6 of reaction sequence 5.
Step 12: D-Ribose 5-phosphate <=> D-Ribulose 5-phosphate. Reaction R01056 (DBX26_12705), as in step 5 of reaction sequence 5.
Step 13: From the product of step 11: D-Xylulose 5-phosphate <=> D-Ribulose 5-phosphate. Reaction R01529 (DBX26_13670), as in step 4 of reaction sequence 5.
Step 14: D-Ribulose 5-phosphate <=> D-Ribulose 1,5-bisphosphate. ATP + D-Ribulose 5-phosphate <=> ADP + D-Ribulose 1,5-bisphosphate (R01523, EC 2.7.1.19). Catalysed by phosphoribulokinase: DBX26_13905.

Reaction sequence 72 (genes listed for only part of it)
Step 1: Acetyl-CoA <=> Pyruvate. Reaction R01196 or R10866.
Step 2: Pyruvate <=> Phosphoenolpyruvate. ATP + Pyruvate + H2O <=> AMP + Phosphoenolpyruvate + Orthophosphate (R00199, EC 2.7.9.2). Catalysed by pyruvate, water dikinase: DBX26_16045, DBX26_19865.
Step 3: Phosphoenolpyruvate <=> Oxaloacetate. Orthophosphate + Oxaloacetate <=> H2O + Phosphoenolpyruvate + CO2 (R00345, EC 4.1.1.31). Catalysed by phosphoenolpyruvate carboxylase: DBX26_13760.
Step 4: Oxaloacetate <=> (S)-Malate. Reaction R00342 (DBX26_01465), as in step 8 of reaction sequence 18.
Step 5: (S)-Malate <=> Fumarate. Reaction R01082 (DBX26_08810, aspA), as in step 7 of reaction sequence 18.
Step 6: Fumarate <=> Succinate. Reaction R02164 (DBX26_04090, sdhB, sdhD, frdA, DBX26_14175, DBX26_14185), as in step 6 of reaction sequence 18.
Step 7: Succinate <=> Succinyl-CoA. ATP + Succinate + CoA <=> ADP + Orthophosphate + Succinyl-CoA (R00405, EC 6.2.1.5). Catalysed by succinyl-CoA synthetase alpha subunit: DBX26_04115; succinyl-CoA synthetase beta subunit: DBX26_04110.
Step 8: Succinyl-CoA <=> 2-Oxoglutarate. Reaction R01197.
Step 9: 2-Oxoglutarate <=> Isocitrate. Reaction R00267 (DBX26_04980), as in step 3 of reaction sequence 26.
Step 10: Isocitrate <=> cis-Aconitate. Reaction R01900 (acnB, acnA), as in step 2 of reaction sequence 26.
Step 11: cis-Aconitate <=> Citrate. Reaction R01325 (acnB, acnA), as in step 2 of reaction sequence 26.
Step 12: Citrate <=> (3S)-Citryl-CoA. Reaction R01322.
Step 13: (3S)-Citryl-CoA <=> Oxaloacetate + Acetyl-CoA. Reaction R00354.

Reaction sequence 73
Step 1: Malonyl-[acyl-carrier protein] <=> Malonyl-[acp] methyl ester. S-Adenosyl-L-methionine + Malonyl-[acyl-carrier protein] <=> S-Adenosyl-L-homocysteine + Malonyl-[acp] methyl ester (R09543, EC 2.1.1.197). Catalysed by malonyl-CoA O-methyltransferase: bioC (DBX26_05425).
Step 2: Malonyl-[acp] methyl ester <=> 3-Ketoglutaryl-[acp] methyl ester. Malonyl-[acp] methyl ester + Malonyl-[acyl-carrier protein] <=> 3-Ketoglutaryl-[acp] methyl ester + CO2 + Acyl-carrier protein (R10115, EC 2.3.1.179, 2.3.1.41). Catalysed by 3-oxoacyl-[acyl-carrier-protein] synthase I: DBX26_10210; 3-oxoacyl-[acyl-carrier-protein] synthase II: DBX26_09560.

This pathway is Metabolic pathways - Vibrio sp. dhg.
KEGG pathway vid01100
